De Novo Triacylglycerol Biosynthesis TG(21:0/8:0/a-13:0) (SMP0102278, PW103318)

Organism: Mus musculus
Category: Metabolic

Summary
A triglyceride (TG, triacylglycerol, TAG, or triacylglyceride) is an ester derived from glycerol and three fatty acids. Triglycerides are the main constituents of body fat in humans and other animals, as well as vegetable fat. They are also present in the blood to enable the bidirectional transference of adipose fat and blood glucose from the liver, and are a major component of human skin oils (Wikipedia). De novo biosynthesis of triglycerides is also known as the phosphatidic acid pathway, and it is mainly associated with the liver and adipose tissue. All membrane-localized enzymes are coloured dark green in the image. First, dihydroxyacetone phosphate (or glycerone phosphate) from glycolysis is used by the cytosolic enzyme glycerol-3-phosphate dehydrogenase [NAD(+)] to synthesize sn-glycerol 3-phosphate. Second, the mitochondrial outer membrane enzyme glycerol-3-phosphate acyltransferase esterifies an acyl-group to the sn-1 position of sn-glycerol 3-phosphate to form 1-acyl-sn-glycerol 3-phosphate (lysophosphatidic acid or LPA). The next three steps are localized to the endoplasmic reticulum membrane. The enzyme 1-acyl-sn-glycerol-3-phosphate acyltransferase converts LPA into phosphatidic acid (1,2-diacyl-sn-glycerol 3-phosphate) by esterifying an acyl-group to the sn-2 position of the glycerol backbone. Next, magnesium-dependent phosphatidate phosphatase catalyzes the conversion of phosphatidic acid into diacylglycerol. Last, the enzyme diacylglycerol O-acyltransferase synthesizes triacylglycerol from diacylglycerol and a fatty acyl-CoA.

Proteins
Diacylglycerol O-acyltransferase 1 (Dgat1, Q9Z2A7); Glycerol-3-phosphate acyltransferase 1, mitochondrial (Gpam, Q61586); Phosphatidate phosphatase LPIN1 (Lpin1, Q91ZP3); 1-acyl-sn-glycerol-3-phosphate acyltransferase beta (Agpat2, Q8K3K7); Glycerol-3-phosphate dehydrogenase [NAD(+)], cytoplasmic (Gpd1, P13707)

Metabolites
Anteisotridecanoyl-CoA; Coenzyme A; DG(21:0/8:0/0:0); Dihydroxyacetone phosphate; Glycerol 3-phosphate; Heneicosanoyl-CoA; Hydrogen Ion; LPA(21:0/0:0); NAD; NADH; Octanoyl-CoA; PA(21:0/8:0); Phosphate; TG(21:0/8:0/a-13:0); Water

Reactions
1. NADH + Dihydroxyacetone phosphate + Hydrogen Ion => NAD + Glycerol 3-phosphate; enzyme: Glycerol-3-phosphate dehydrogenase [NAD(+)], cytoplasmic (Gpd1)
2. Heneicosanoyl-CoA + Glycerol 3-phosphate => Coenzyme A + LPA(21:0/0:0); enzyme: Glycerol-3-phosphate acyltransferase 1, mitochondrial (Gpam)
3. Transport: LPA(21:0/0:0) [Mitochondrial Outer Membrane] => LPA(21:0/0:0) [Endoplasmic Reticulum Membrane]
4. LPA(21:0/0:0) + Octanoyl-CoA => Coenzyme A + PA(21:0/8:0); enzyme: 1-acyl-sn-glycerol-3-phosphate acyltransferase beta (Agpat2)
5. Water + PA(21:0/8:0) => DG(21:0/8:0/0:0) + Phosphate; enzyme: Phosphatidate phosphatase LPIN1 (Lpin1)
6. Anteisotridecanoyl-CoA + DG(21:0/8:0/0:0) => Coenzyme A + TG(21:0/8:0/a-13:0); enzyme: Diacylglycerol O-acyltransferase 1 (Dgat1)

Linked pathways
Glycolysis via Dihydroxyacetone phosphate